One subsystem of AGORA2 Klebsiella pneumoniae UHKPC57, a genome-scale metabolic model of Klebsiella pneumoniae UHKPC57, version 2.01: 4 reactions and 6 genes.
Reactions are grouped by the subsystem they have in other AGORA2 strains.

1. Adenine Phosphoribosyltransferase, EC 2.4.2.7, 2.4.2.8
   Adenine + 5-Phospho-alpha-D-ribose 1-diphosphate → AMP + Diphosphate  (cytoplasm)
   Genes: WP_002892145.1 or HK60_RS21235

2. Guanine Phosphoribosyltransferase, EC 2.4.2.22, 2.4.2.7, 2.4.2.8
   Guanine + 5-Phospho-alpha-D-ribose 1-diphosphate → GMP + Diphosphate  (cytoplasm)
   Genes: HK60_RS09490 or HK60_RS08980

3. Hypoxanthine Phosphoribosyltransferase (Hypoxanthine), EC 2.4.2.8
   Hypoxanthine + 5-Phospho-alpha-D-ribose 1-diphosphate → IMP + Diphosphate  (cytoplasm)
   Genes: HK60_RS09490

4. uracil phosphoribosyltransferase, EC 2.4.2.9
   5-Phospho-alpha-D-ribose 1-diphosphate + uracil → Diphosphate + UMP  (cytoplasm)
   Genes: (HK60_RS14375 or WP_002913827.1) and unknown gene

Genes: WP_002892145.1, HK60_RS21235, HK60_RS09490, HK60_RS08980, HK60_RS14375, WP_002913827.1

Subsystem: Nucleotide salvage pathway